# Phospholipid Biosynthesis CL(18:1(9Z)/18:1(9Z)/17:0cycw7/14:0) (SMP0001685, PW001670)

Organism: Escherichia coli
Category: Metabolite Pathway / Metabolic

## Description
Phospholipids are membrane components in E. coli. The major phospholipids of E. coli are phosphatidylethanolamine, phosphatidylglycerol, and cardiolipin. All phospholipids contain sn-glycerol-3-phosphate esterified with fatty acids at the sn-1 and sn-2 positions. The reaction starts from a glycerone phosphate (dihydroxyacetone phosphate) produced in glycolysis. The glycerone phosphate is transformed into an sn-glycerol 3-phosphate (glycerol 3 phosphate) by NADPH-driven glycerol-3-phosphate dehydrogenase. sn-Glycerol 3-phosphate is transformed to a 1-acyl-sn-glycerol 3-phosphate (lysophosphatidic acid). This can be achieved by an sn-glycerol-3-phosphate acyltransferase that interacts either with a long-chain acyl-CoA or with an acyl-[acp]. The 1-acyl-sn-glycerol 3-phosphate is transformed into a 1,2-diacyl-sn-glycerol 3-phosphate (phosphatidic acid) through a 1-acylglycerol-3-phosphate O-acyltransferase. This compound is then converted into a CPD-diacylglycerol through a CTP phosphatidate cytididyltransferase. CPD-diacylglycerol can be transformed either into an L-1-phosphatidylserine or an L-1-phosphatidylglycerol-phosphate through a phosphatidylserine synthase or a phosphatidylglycerophosphate synthase, respectively. The L-1-phosphatidylserine transforms into L-1-phosphatidylethanolamine through a phosphatidylserine decarboxylase. On the other hand, L-1-phosphatidylglycerol-phosphate gets transformed into an L-1-phosphatidyl-glycerol through a phosphatidylglycerophosphatase. These 2 products combine to produce a cardiolipin and an ethanolamine. The L-1 phosphatidyl-glycerol can also interact with cardiolipin synthase resulting in a glycerol and a cardiolipin.

## Steps
1. Dihydroxyacetone phosphate + Hydrogen Ion + NADPH => NADP + Glycerol 3-phosphate; catalyst: glycerol-3-phosphate dehydrogenase (aerobic) (gpsA); EC 1.1.1.94
2. Acyl carrier protein (acpP) + Glycerol 3-phosphate => Acyl carrier protein (acpP) + LPA(18:1(9Z)/0:0); catalyst: Glycerol-3-phosphate acyltransferase (plsB)
3. LPA(18:1(9Z)/0:0) + Stearoyl-CoA => Coenzyme A + DG(19:1(9Z)/18:1(9Z)/0:0); catalyst: 1-acyl-sn-glycerol-3-phosphate acyltransferase (plsC)
4. Cytidine triphosphate + Hydrogen Ion + DG(19:1(9Z)/18:1(9Z)/0:0) => CDP-DG(19:1(9Z)/18:1(9Z)) + Pyrophosphate; catalyst: Phosphatidate cytidylyltransferase (cdsA)
5. CDP-DG(19:1(9Z)/18:1(9Z)) + Glycerol 3-phosphate => Cytidine monophosphate + Hydrogen Ion + PGP(18:1(9Z)/18:1(9Z)); catalyst: CDP-diacylglycerol--glycerol-3-phosphate 3-phosphatidyltransferase (pgsA)
6. Water + PGP(18:1(9Z)/18:1(9Z)) => PG(18:1(9Z)/18:1(9Z)) + Phosphate; catalyst: phosphatidylglycerophosphatase (pgpB, pgpA)
7. CDP-DG(19:1(9Z)/18:1(9Z)) + L-Serine => Cytidine monophosphate + Hydrogen Ion + PS(19:iso/18:1(9Z)); catalyst: CDP-diacylglycerol--serine O-phosphatidyltransferase (pssA)
8. Acyl carrier protein (acpP) + LPA(18:1(9Z)/0:0) => Acyl carrier protein (acpP) + DG(19:1(9Z)/18:1(9Z)/0:0); catalyst: 1-acyl-sn-glycerol-3-phosphate acyltransferase (plsC)
9. Octadecenoyl-CoA (N-C18:1CoA) + Glycerol 3-phosphate => Coenzyme A + LPA(18:1(9Z)/0:0); catalyst: Glycerol-3-phosphate acyltransferase (plsB)
10. PS(17:0cycw7c/14:0(3-OH)) + Hydrogen Ion => Carbon dioxide + PE(17:0cycw7c/14:0(3-OH)); catalyst: Phosphatidylserine decarboxylase proenzyme (psd)
11. PG(18:1(9Z)/18:1(9Z)) + PE(17:0cycw7c/14:0(3-OH)) => Ethanolamine + CL(18:1(9Z)/18:1(9Z)/17:0cycw7c/14:0); catalyst: cardiolipin synthase c (clsC)

## Linked pathways
glycolysis and pyruvate dehydrogenase (SMP00807)

## Proteins
1-acyl-sn-glycerol-3-phosphate acyltransferase (plsC, P26647); Glycerol-3-phosphate dehydrogenase [NAD(P)+] (gpsA, P0A6S7); Phosphatidylglycerophosphatase A (pgpA, P18200); CDP-diacylglycerol--serine O-phosphatidyltransferase (pssA, P23830); Acyl carrier protein (acpP, P0A6A8); Glycerol-3-phosphate acyltransferase (plsB, P0A7A7); CDP-diacylglycerol--glycerol-3-phosphate 3-phosphatidyltransferase (pgsA, P0ABF8); cardiolipin synthase c (clsC, P75919); Phosphatidate cytidylyltransferase (cdsA, P0ABG1); Phosphatidylserine decarboxylase proenzyme (psd, P0A8K1); Phosphatidylglycerophosphatase B (pgpB, P0A924)

## Metabolites
CDP-DG(19:1(9Z)/18:1(9Z)); CL(18:1(9Z)/18:1(9Z)/17:0cycw7c/14:0); Carbon dioxide; Coenzyme A; Cytidine monophosphate; Cytidine triphosphate; DG(19:1(9Z)/18:1(9Z)/0:0); Dihydroxyacetone phosphate; Ethanolamine; Glycerol 3-phosphate; Hydrogen Ion; L-Serine; LPA(18:1(9Z)/0:0); NADP; NADPH; Octadecenoyl-CoA (N-C18:1CoA); PE(17:0cycw7c/14:0(3-OH)); PG(18:1(9Z)/18:1(9Z)); PGP(18:1(9Z)/18:1(9Z)); PS(17:0cycw7c/14:0(3-OH)); PS(19:iso/18:1(9Z)); Phosphate; Pyrophosphate; Stearoyl-CoA; Water

## References
PMID 26443744, PMID 8041620, PMID 9278503, PMID 16738553, PMID 10074094, PMID 6251087, PMID 6997313, PMID 1557036, PMID 2995358, PMID 2002065, PMID 9205837, PMID 3042771, PMID 7610040, PMID 3003065, PMID 8195097, PMID 9097040, PMID 2846511, PMID 8940025